Pathway: Base excision repair - Salmonella enterica subsp. arizonae
KEGG pathway ses03410
Organism: Salmonella enterica subsp. arizonae (Prokaryotes > Bacteria > Enterobacteria > Salmonella)
The steps and any description are KEGG's general ones. This genome's genes are matched to them by orthology.
Class: Genetic Information Processing > Replication and repair

[Genes]
- SARI_01529: hypothetical protein [K10773; EC 3.2.2.-, 4.2.99.18]
- SARI_00278: hypothetical protein [K03648; EC 3.2.2.27]
- SARI_04536: hypothetical protein [K03575; EC 3.2.2.31]
- SARI_03914: hypothetical protein [K10563; EC 3.2.2.23, 4.2.99.18]
- SARI_02219: hypothetical protein [K05522; EC 3.2.2.-, 4.2.99.18]
- SARI_00770: hypothetical protein [K01247; EC 3.2.2.21]
- SARI_03997: hypothetical protein [K01246; EC 3.2.2.20]
- SARI_04417: hypothetical protein [K03649; EC 3.2.2.28]
- SARI_01677: hypothetical protein [K01142; EC 3.1.11.2]
- SARI_00686: hypothetical protein [K01151; EC 3.1.21.2]
- SARI_03661: hypothetical protein [K02335; EC 2.7.7.7]
- SARI_04608: hypothetical protein [K07462; EC 3.1.-.-]
- SARI_00461: hypothetical protein [K01972; EC 6.5.1.2]
- SARI_03901: hypothetical protein [K01972; EC 6.5.1.2]
